One subsystem of Lactobacillus rhamnosus strain Lr044 (Tjmoutinho/Lactobacillus), a genome-scale metabolic model of Lacticaseibacillus rhamnosus: 6 reactions and 2 genes.
The model file names no subsystems; reactions are grouped by the subsystem or pathway that their identifiers have in BiGG, VMH, KEGG or MetaCyc, so a group may be only a fragment of its pathway.

1. chenodeoxycholoyltaurine amidohydrolase, EC 3.5.1.24, 3.5.1.74
   H2O + Taurochenodeoxycholate <-> Taurine + Chenodiol  (cytosol)
   Genes: 47715__SBML_DOTbSBML_DOT__peg_._1033

2. Taurocholate amidohydrolase, EC 3.5.1.24
   H2O + Taurocholate <-> Taurine + Cholate  (cytosol)
   Genes: 47715__SBML_DOTbSBML_DOT__peg_._1033

3. Glycocholate amidohydrolase, EC 3.5.1.24
   H2O + Glycocholate <-> Glycine + Cholate  (cytosol)
   Genes: 47715__SBML_DOTbSBML_DOT__peg_._1033

4. Glycochenodeoxycholate amidohydrolase, EC 3.5.1.24
   H2O + Glycochenodeoxycholate <-> Glycine + Chenodiol  (cytosol)
   Genes: 47715__SBML_DOTbSBML_DOT__peg_._1033

5. 3alpha,7alpha,12alpha-trihydroxy-5beta-cholanoyl-CoA:propanoyl-CoA C-acyltransferase, EC 2.3.1.176
   Propionyl-CoA + Choloyl-CoA <-> CoA + 3alpha,7alpha,12alpha-Trihydroxy-5beta-24-oxocholestanoyl-CoA  (cytosol)
   Genes: 47715__SBML_DOTbSBML_DOT__peg_._3036

6. Propanoyl-CoA:acetyl-CoA C-acyltransferase, EC 2.3.1.176
   Propionyl-CoA + Chenodeoxycholoyl-CoA <-> CoA + 3alpha,7alpha-Dihydroxy-5beta-24-oxocholestanoyl-CoA  (cytosol)
   Genes: 47715__SBML_DOTbSBML_DOT__peg_._3036

Genes: 47715__SBML_DOTbSBML_DOT__peg_._1033, 47715__SBML_DOTbSBML_DOT__peg_._3036

Subsystem: Primary bile acid biosynthesis